Organism: Cetobacterium somerae ATCC BAA-474
Category: Metabolite Pathway / Metabolic
Propagated by homology from SMP0002073

Description:
The pathway begins with the introduction of deoxycytidine into the cytosol, either through a nupG symporter or a nupC symporter. Once inside it is deaminated when reacting with a water molecule, a hydrogen ion and a deoxycytidine deaminase resulting in the release of an ammonium and a deoxyuridine. Deoxyuridine can also be imported through a nupG symporter or a nupC symporter. Deoxyuridine can react with an ATP through a deoxyuridine kinase resulting in the release of a ADP , a hydrogen ion and a dUMP. Deoxyuridine can also react with a phosphate through a uracil phosphorylase resulting in the release of a uracil and a deoxy-alpha-D-ribose 1-phosphate. This compound in turn reacts with a thymine through a thymidine phosphorylase resulting in the release of a phosphate and a thymidine. Thymidine in turn reacts with an ATP through a thymidine kinase resulting in a release of an ADP, a hydrogen ion and a dTMP

Pathway: Salvage Pathways of Pyrimidine Deoxyribonucleotides (SMP0478572)